Pentose phosphate pathway - Sulfitobacter sp. TCYB15
KEGG pathway suly00030
Organism: Sulfitobacter sp. TCYB15 (Prokaryotes > Bacteria > Alphaproteobacteria > Sulfitobacter)
Genes are placed on KEGG's reference pathway by orthology. The organism may not use every step.
Only part of this genome's gene assignments is listed here.
Class: Metabolism > Carbohydrate metabolism

The pentose phosphate pathway is a process of glucose turnover that produces NADPH as reducing equivalents and pentoses as essential parts of nucleotides. There are two different phases in the pathway. One is irreversible oxidative phase in which glucose-6P is converted to ribulose-5P by oxidative decarboxylation, and NADPH is generated. The other is reversible non-oxidative phase in which phosphorylated sugars are interconverted to generate xylulose-5P, ribulose-5P, and ribose-5P. Phosphoribosyl pyrophosphate (PRPP) formed from ribose-5P is an activated compound used in the biosynthesis of histidine and purine/pyrimidine nucleotides. This pathway map also shows the Entner-Doudoroff pathway where 6-P-gluconate is dehydrated and then cleaved into pyruvate and glyceraldehyde-3P.

## Pentose phosphate pathway (Pentose phosphate cycle) (module M00004, complete in this genome)
Step 1: beta-D-Glucose 6-phosphate => D-Glucono-1,5-lactone 6-phosphate. beta-D-Glucose 6-phosphate + NADP+ <=> D-Glucono-1,5-lactone 6-phosphate + NADPH + H+ (R02736, EC 1.1.1.363, 1.1.1.49). Catalysed by glucose-6-phosphate 1-dehydrogenase: zwf (ABM428_10130). Alternatively: beta-D-Glucose 6-phosphate + NAD+ <=> D-Glucono-1,5-lactone 6-phosphate + NADH + H+ (R10907, EC 1.1.1.363). Catalysed by glucose-6-phosphate 1-dehydrogenase: zwf.
Step 2: D-Glucono-1,5-lactone 6-phosphate => 6-Phospho-D-gluconate. D-Glucono-1,5-lactone 6-phosphate + H2O <=> 6-Phospho-D-gluconate (R02035, EC 3.1.1.31). Catalysed by 6-phosphogluconolactonase: pgl (ABM428_10125).
Step 3: 6-Phospho-D-gluconate => D-Ribulose 5-phosphate. 6-Phospho-D-gluconate + NADP+ <=> D-Ribulose 5-phosphate + CO2 + NADPH + H+ (R01528, EC 1.1.1.44). Catalysed by 6-phosphogluconate dehydrogenase: gndA (ABM428_04550). Alternatively: 6-Phospho-D-gluconate + NAD+ <=> D-Ribulose 5-phosphate + CO2 + NADH + H+ (R10221, EC 1.1.1.343). Catalysed by 6-phosphogluconate dehydrogenase: gndA.
Step 4: D-Ribulose 5-phosphate <=> D-Xylulose 5-phosphate (R01529, EC 5.1.3.1). Catalysed by ribulose-phosphate 3-epimerase: rpe (ABM428_05205).
Step 5: From the product of step 3: D-Ribulose 5-phosphate <=> D-Ribose 5-phosphate. D-Ribose 5-phosphate <=> D-Ribulose 5-phosphate (R01056, EC 5.3.1.6). Catalysed by ribose 5-phosphate isomerase A: rpiA (ABM428_07090).
Step 6: D-Ribose 5-phosphate + D-Xylulose 5-phosphate <=> Sedoheptulose 7-phosphate + D-Glyceraldehyde 3-phosphate. Sedoheptulose 7-phosphate + D-Glyceraldehyde 3-phosphate <=> D-Ribose 5-phosphate + D-Xylulose 5-phosphate (R01641, EC 2.2.1.1). Catalysed by transketolase: tkt (ABM428_08040).
Step 7: Sedoheptulose 7-phosphate + D-Glyceraldehyde 3-phosphate <=> D-Erythrose 4-phosphate + D-Fructose 6-phosphate (R08575, EC 2.2.1.2). Catalysed by transaldolase: fsa (ABM428_04250).
Step 8: D-Erythrose 4-phosphate + D-Xylulose 5-phosphate <=> D-Fructose 6-phosphate + D-Glyceraldehyde 3-phosphate. D-Fructose 6-phosphate + D-Glyceraldehyde 3-phosphate <=> D-Erythrose 4-phosphate + D-Xylulose 5-phosphate (R01067, EC 2.2.1.1). Catalysed by transketolase: tkt.
Step 9: D-Fructose 6-phosphate <=> alpha-D-Glucose 6-phosphate. alpha-D-Glucose 6-phosphate <=> D-Fructose 6-phosphate (R13199, EC 5.3.1.9). Catalysed by glucose-6-phosphate isomerase: pgi (ABM428_10120).
Step 10: alpha-D-Glucose 6-phosphate <=> beta-D-Glucose 6-phosphate (R02739, EC 5.3.1.9). Catalysed by glucose-6-phosphate isomerase: pgi.

## Entner-Doudoroff pathway, glucose-6P => glyceraldehyde-3P + pyruvate (module M00008, complete in this genome)
Step 1: beta-D-Glucose 6-phosphate => D-Glucono-1,5-lactone 6-phosphate. Reaction R02736 (zwf), as in step 1 of module M00004.
Step 2: D-Glucono-1,5-lactone 6-phosphate => 6-Phospho-D-gluconate. Reaction R02035 (pgl), as in step 2 of module M00004.
Step 3: 6-Phospho-D-gluconate => 2-Dehydro-3-deoxy-6-phospho-D-gluconate. 6-Phospho-D-gluconate <=> 2-Dehydro-3-deoxy-6-phospho-D-gluconate + H2O (R02036, EC 4.2.1.12). Catalysed by phosphogluconate dehydratase: edd (ABM428_03820).
Step 4: 2-Dehydro-3-deoxy-6-phospho-D-gluconate <=> D-Glyceraldehyde 3-phosphate + Pyruvate (R05605, EC 4.1.2.14). Catalysed by 2-dehydro-3-deoxyphosphogluconate aldolase / (4S)-4-hydroxy-2-oxoglutarate aldolase: eda (ABM428_03825).

## Further reactions
alpha-D-Glucose 6-phosphate <=> beta-D-Fructose 6-phosphate (R02740, EC 5.3.1.9). Catalysed by glucose-6-phosphate isomerase: pgi.
2-Deoxy-D-ribose 5-phosphate <=> D-Glyceraldehyde 3-phosphate. 2-Deoxy-D-ribose 5-phosphate <=> D-Glyceraldehyde 3-phosphate + Acetaldehyde (R01066, EC 4.1.2.4). Catalysed by deoxyribose-phosphate aldolase: deoC (ABM428_00375).
D-Ribose 1,5-bisphosphate => 5-Phospho-alpha-D-ribose 1-diphosphate. D-Ribose 1,5-bisphosphate + ATP <=> 5-Phospho-alpha-D-ribose 1-diphosphate + ADP (R06836, EC 2.7.4.23). Catalysed by ribose 1,5-bisphosphokinase: phnN (ABM428_03490).

## Modules complete in this genome
Pentose phosphate pathway (Pentose phosphate cycle) (M00004)
Pentose phosphate pathway, oxidative phase, glucose-6P => ribulose-5P (M00006)
Pentose phosphate pathway, non-oxidative phase, fructose-6P => ribose-5P (M00007)
Entner-Doudoroff pathway, glucose-6P => glyceraldehyde-3P + pyruvate (M00008)
